1737424.0 (lanl/friendlyNets): Carbon fixation in photosynthetic organisms
Organism: Blautia massiliensis (ex Durand et al. 2017)
3 reactions and 4 genes.
The model file names no subsystems; reactions are grouped by the subsystem or pathway that their identifiers have in BiGG, VMH, KEGG or MetaCyc, so a group may be only a fragment of its pathway.

1. Sedoheptulose 1,7-bisphosphate D-glyceraldehyde-3-phosphate-lyase (rxn01334_c0), EC 4.1.2.-, 4.1.2.13
   Sedoheptulose 1,7-bisphosphate ⇌ D-Erythrose4-phosphate + Glycerone-phosphate  (cytosol)
   Genes: UEA29650.1 or UEA27810.1

2. D-Fructose 6-phosphate:D-glyceraldehyde-3-phosphate glycolaldehyde transferase (rxn00785_c0), EC 2.2.1.1
   D-fructose-6-phosphate + Glyceraldehyde3-phosphate ⇌ D-Xylulose5-phosphate + D-Erythrose4-phosphate  (cytosol)
   Genes: UEA29307.1 or UEA29308.1

3. D-fructose-6-phosphate D-erythrose-4-phosphate-lyase (adding phosphate, acetyl-phosphate-forming) (rxn15060_c0), EC 4.1.2.22
   Phosphate + 6-O-phosphonato-beta-D-fructofuranose → H2O + Acetylphosphate + D-Erythrose4-phosphate  (cytosol)

Genes: UEA29650.1, UEA27810.1, UEA29307.1, UEA29308.1